One subsystem of Path2Models BMID000000141675, a genome-scale metabolic model of Streptomyces sp. SirexAA-E: 53 reactions and 109 genes.
The model assigns no subsystems; reactions are grouped by the KEGG pathway of their KEGG reaction, so a group may be only a fragment of its pathway. Arrows are two-way because the pipeline did not curate directions.

- H(+) + L-glutamine zwitterion + ADP + phosphate ⇌ NH4(+) + ATP + L-glutamate in the intracellular. L-Glutamate:ammonia ligase (ADP-forming) (EC 6.3.1.2), encoded by SACTE_1034 or SACTE_1619 or SACTE_1629 or SACTE_1676 or MetaCyc_GHMW_1635_MONOMER or MetaCyc_GHMW_1692_MONOMER or MetaCyc_GHMW_1645_MONOMER.
- H2O + NAD(+) + L-glutamate ⇌ H(+) + NADH(2-) + NH4(+) + 2-oxoglutarate in the intracellular. L-glutamate:NAD+ oxidoreductase (deaminating) (EC 1.4.1.2, 1.4.1.3, 1.4.1.4), encoded by SACTE_2468 or SACTE_4198 or SACTE_1449 or SACTE_1450 or MetaCyc_GHMW_2501_MONOMER.
- H2O + NADP(+) + L-glutamate ⇌ H(+) + NH4(+) + 2-oxoglutarate + NADPH in the intracellular. L-Glutamate:NADP+ oxidoreductase (deaminating) (EC 1.4.1.13, 1.4.1.2, 1.4.1.3, 1.4.1.4), encoded by SACTE_4198 or SACTE_1449 or SACTE_1450 or SACTE_2468 or MetaCyc_GHMW_4271_MONOMER.
- L-ornithinium(1+) + 2-oxoglutarate ⇌ L-glutamic 5-semialdehyde zwitterion + L-glutamate in the intracellular. L-Ornithine:2-oxo-acid aminotransferase (EC 2.6.1.13), encoded by SACTE_4088 or SACTE_5929 or MetaCyc_GHMW_4161_MONOMER.
- H2O + L-glutamic 5-semialdehyde zwitterion + NAD(+) ⇌ 2 H(+) + NADH(2-) + L-glutamate in the intracellular. L-Glutamate 5-semialdehyde:NAD+ oxidoreductase (EC 1.5.1.12), encoded by SACTE_4718.
- 2 H2O + (S)-1-pyrroline-5-carboxylate + NAD(+) ⇌ H(+) + NADH(2-) + L-glutamate in the intracellular. (S)-1-pyrroline-5-carboxylate:NAD+ oxidoreductase (EC 1.5.1.-, 1.5.1.12), encoded by SACTE_4718.
- 2 H2O + (S)-1-pyrroline-5-carboxylate + NADP(+) ⇌ H(+) + NADPH + L-glutamate in the intracellular. (S)-1-pyrroline-5-carboxylate:NADP+ oxidoreductase (EC 1.5.1.12), encoded by SACTE_4718 or MetaCyc_GHMW_4794_MONOMER.
- H(+) + CoA + N-acetyl-L-glutamate(2-) ⇌ acetyl-CoA(4-) + L-glutamate in the intracellular. acetyl-CoA:L-glutamate N-acetyltransferase (EC 2.1.4.1, 2.3.1.1), encoded by SACTE_0983 or SACTE_2822 or MetaCyc_GHMW_994_MONOMER.
- L-ornithinium(1+) + N-acetyl-L-glutamate(2-) ⇌ N(2)-acetyl-L-ornithine zwitterion + L-glutamate in the intracellular. N2-Acetyl-L-ornithine:L-glutamate N-acetyltransferase (EC 2.3.1.35), encoded by SACTE_0983 or MetaCyc_GHMW_994_MONOMER.
- H2O + N(2)-acetyl-L-ornithine zwitterion ⇌ L-ornithinium(1+) + acetate in the intracellular. N2-Acetyl-L-ornithine amidohydrolase (EC 3.5.1.14, 3.5.1.16), encoded by SACTE_0983 or MetaCyc_GHMW_4030_MONOMER.
- H(+) + L-citrulline zwitterion + phosphate ⇌ L-ornithinium(1+) + carbamoyl phosphate(2-) in the intracellular. Carbamoyl-phosphate:L-ornithine carbamoyltransferase (EC 2.1.3.3), encoded by SACTE_5114 or MetaCyc_GHMW_5196_MONOMER.
- H2O + L-argininium(1+) ⇌ L-ornithinium(1+) + urea in the intracellular. L-Arginine amidinohydrolase (EC 3.5.3.1), encoded by SACTE_5703.
- 2 H(+) + urea + H2O ⇌ CO(2) + 2 NH4(+) in the intracellular. Urea amidohydrolase (EC 3.5.1.5), encoded by SACTE_0646 or SACTE_0647 or SACTE_0648 or SACTE_1392 or SACTE_1393 or SACTE_1395 or SACTE_5410 or SACTE_5411 or SACTE_5412 or MetaCyc_GHMW_647_MONOMER or MetaCyc_GHMW_648_MONOMER or MetaCyc_GHMW_649_MONOMER or MetaCyc_GHMW_1407_MONOMER or MetaCyc_GHMW_1408_MONOMER or MetaCyc_GHMW_1410_MONOMER or MetaCyc_GHMW_5492_MONOMER or MetaCyc_GHMW_5493_MONOMER or MetaCyc_GHMW_5494_MONOMER.
- 2 H(+) + N-carbamoylputrescinium(1+) + H2O ⇌ putrescine + CO(2) + NH4(+) in the intracellular. N-Carbamoylputrescine amidohydrolase (EC 3.5.1.53), encoded by SACTE_5604.
- 3 H(+) + carbamoyl phosphate(2-) + 2 ADP + phosphate ⇌ CO(2) + NH4(+) + H2O + 2 ATP in the intracellular. Carbon-dioxide:ammonia ligase (ADP-forming,carbamate-phosphorylating) (EC 6.3.4.16), encoded by MetaCyc_GHMW_891_MONOMER.
- H(+) + S-adenosyl-L-methionine ⇌ CO(2) + S-adenosylmethioninaminium in the intracellular. S-adenosyl-L-methionine carboxy-lyase [(5-deoxy-5-adenosyl)(3-aminopropyl)methylsulfonium-forming] (EC 4.1.1.50), no gene assigned.
- H(+) + spermidine(3+) + 5'-S-methyl-5'-thioadenosine ⇌ putrescine + S-adenosylmethioninaminium in the intracellular. S-adenosylmethioninamine:putrescine 3-aminopropyltransferase (EC 2.5.1.16), encoded by SACTE_3082.
- H(+) + 5'-S-methyl-5'-thioadenosine + spermine(4+) ⇌ spermidine(3+) + S-adenosylmethioninaminium in the intracellular. S-adenosylmethioninamine:spermidine 3-aminopropyltransferase (EC 2.5.1.16, 2.5.1.22), encoded by SACTE_3082 or MetaCyc_GHMW_3127_MONOMER.
- H2O + agmatinium(2+) ⇌ urea + putrescine in the intracellular. Agmatine amidinohydrolase (EC 3.5.3.11), encoded by SACTE_2238 or MetaCyc_GHMW_2264_MONOMER.
- H(+) + gamma-L-glutamylputrescinium(1+) + ADP + phosphate ⇌ putrescine + ATP + L-glutamate in the intracellular. glutamate putrescine ligase (EC 6.3.1.11), encoded by MetaCyc_GHMW_1045_MONOMER.
- ATP + L-glutamate ⇌ L-gamma-glutamyl phosphate(2-) + ADP in the intracellular. ATP:L-glutamate 5-phosphotransferase (EC 2.7.2.11), encoded by SACTE_1997 or MetaCyc_GHMW_2020_MONOMER.
- H(+) + L-gamma-glutamyl phosphate(2-) + NADPH ⇌ L-glutamic 5-semialdehyde zwitterion + NADP(+) + phosphate in the intracellular. L-glutamate-5-semialdehyde:NADP+ 5-oxidoreductase (phosphorylating) (EC 1.2.1.41), encoded by SACTE_1995 or MetaCyc_GHMW_2018_MONOMER.
- H(+) + H2O + (S)-1-pyrroline-5-carboxylate ⇌ L-glutamic 5-semialdehyde zwitterion in the intracellular. R03314, no gene assigned.
- H(+) + N-acetyl-L-gamma-glutamyl phosphate(3-) + NADPH ⇌ 2-acetamido-5-oxopentanoate + NADP(+) + phosphate in the intracellular. N-acetyl-L-glutamate-5-semialdehyde:NADP+ 5-oxidoreductase (phosphrylating) (EC 1.2.1.38), encoded by SACTE_0985 or SACTE_1738 or MetaCyc_GHMW_996_MONOMER or MetaCyc_GHMW_1754_MONOMER.
- 2-oxoglutarate + N(2)-acetyl-L-ornithine zwitterion ⇌ 2-acetamido-5-oxopentanoate + L-glutamate in the intracellular. N2-Acetyl-L-ornithine:2-oxoglutarate aminotransferase (EC 2.6.1.11), encoded by MetaCyc_GHMW_992_MONOMER.
- H2O + L-glutamine zwitterion ⇌ NH4(+) + L-glutamate in the intracellular. L-Glutamine amidohydrolase (EC 1.4.1.13, 1.4.7.1, 3.5.1.2, 3.5.1.38, 4.3.3.6, 6.3.5.4, 6.3.5.5), encoded by SACTE_1034 or SACTE_1619 or SACTE_1629 or SACTE_1676 or MetaCyc_GHMW_891_MONOMER or MetaCyc_GHMW_2296_MONOMER or MetaCyc_GHMW_3607_MONOMER or MetaCyc_GHMW_3888_MONOMER or MetaCyc_GHMW_4254_MONOMER or MetaCyc_GHMW_6427_MONOMER or MetaCyc_GHMW_892_MONOMER or MetaCyc_GHMW_1466_MONOMER or MetaCyc_GHMW_6091_MONOMER.
- 4-(L-gamma-glutamylamino)butanoate + H2O ⇌ 4-aminobutanoate + L-glutamate in the intracellular. 4-(Glutamylamino)butanoate amidohydrolase (EC 3.5.1.94), no gene assigned.
- H2O + 4-guanidiniumylbutanamide(1+) ⇌ 4-guanidinobutanoic acid zwitterion + NH4(+) in the intracellular. 4-Guanidinobutanamide amidohydrolase (EC 3.5.1.4), encoded by SACTE_0111 or SACTE_3343 or SACTE_5618.
- H2O + L-argininium(1+) ⇌ NH4(+) + L-citrulline zwitterion in the intracellular. L-Arginine iminohydrolase (EC 3.5.3.15, 3.5.3.6), encoded by SACTE_5113 or MetaCyc_GHMW_5195_MONOMER.
- H(+) + diphosphate(3-) + AMP + (N(omega)-L-arginino)succinate(1-) ⇌ L-citrulline zwitterion + ATP + L-aspartate(1-) in the intracellular. L-Citrulline:L-aspartate ligase (AMP-forming) (EC 6.3.4.5), encoded by SACTE_5143 or MetaCyc_GHMW_5225_MONOMER.
- 4 H2O + 2 L-citrulline zwitterion + 2 nitric oxide + 3 NADP(+) ⇌ H(+) + 4 dioxygen + 3 NADPH + 2 L-argininium(1+) in the intracellular. L-Arginine,NADPH:oxygen oxidoreductase (nitric-oxide-forming) (EC 1.14.13.165, 1.14.13.39), encoded by SACTE_5113.
- L-argininium(1+) + fumarate(2-) ⇌ (N(omega)-L-arginino)succinate(1-) in the intracellular. 2-(Nomega-L-arginino)succinate arginine-lyase (fumarate-forming) (EC 4.3.2.1), encoded by SACTE_0976 or MetaCyc_GHMW_987_MONOMER.
- H(+) + L-argininium(1+) ⇌ CO(2) + agmatinium(2+) in the intracellular. L-arginine carboxy-lyase (agmatine-forming) (EC 4.1.1.19), encoded by MetaCyc_GHMW_6515_MONOMER.
- 2 H(+) + carbamoyl phosphate(2-) + ADP ⇌ CO(2) + NH4(+) + ATP in the intracellular. ATP:carbamate phosphotransferase (EC 2.7.2.2), no gene assigned.
- 3 H(+) + urea-1-carboxylate + H2O ⇌ 2 CO(2) + 2 NH4(+) in the intracellular. urea-1-carboxylate amidohydrolase (EC 3.5.1.54), encoded by MetaCyc_GHMW_3806_MONOMER.
- H(+) + creatinine + H2O ⇌ NH4(+) + N-methylhydantoin in the intracellular. Creatinine iminohydrolase (EC 3.5.4.1, 3.5.4.21), encoded by SACTE_3940.
- gamma-L-glutamylputrescinium(1+) + H2O + dioxygen ⇌ gamma-glutamyl-gamma-aminobutyraldehyde + NH4(+) + hydrogen peroxide in the intracellular. R07415 (EC 1.4.3.-), encoded by MetaCyc_GHMW_4934_MONOMER.
- 2 H(+) + 4-(L-gamma-glutamylamino)butanoate + NADPH ⇌ gamma-glutamyl-gamma-aminobutyraldehyde + H2O + NADP(+) in the intracellular. R07418 (EC 1.2.1.-), encoded by MetaCyc_GHMW_4245_MONOMER.
- 2 H(+) + (S)-1-pyrroline-5-carboxylate + NADPH ⇌ L-proline + NADP(+) in the intracellular. L-Proline:NADP+ 5-oxidoreductase (EC 1.5.1.2), encoded by SACTE_2794 or SACTE_4717 or MetaCyc_GHMW_2837_MONOMER.
- H(+) + H(+) + NADPH + 1-pyrroline-3-hydroxy-5-carboxylate ⇌ NADP(+) + trans-4-hydroxy-L-proline zwitterion in the intracellular. trans-4-Hydroxy-L-proline:NADP+ 5-oxidoreductase (EC 1.5.1.12, 1.5.1.2), encoded by SACTE_2794.
- H(+) + H(+) + NADH(2-) + 1-pyrroline-3-hydroxy-5-carboxylate ⇌ NAD(+) + trans-4-hydroxy-L-proline zwitterion in the intracellular. trans-4-Hydroxy-L-proline:NAD+ 5-oxidoreductase (EC 1.5.1.12, 1.5.1.2), encoded by SACTE_2794.
- H(+) + FADH2 + 1-pyrroline-3-hydroxy-5-carboxylate ⇌ trans-4-hydroxy-L-proline zwitterion + FAD in the intracellular. trans-4-Hydroxy-L-proline:(acceptor) oxidoreductase (EC 1.5.-.-, 1.5.1.12, 1.5.99.8), encoded by SACTE_2794.
- H(+) + H(+) + NADH(2-) + (S)-1-pyrroline-5-carboxylate ⇌ L-proline + NAD(+) in the intracellular. L-Proline:NAD+ 5-oxidoreductase (EC 1.5.1.2, 1.5.99.8), encoded by SACTE_2794 or SACTE_4717.
- 2 H2O + NAD(+) + 1-pyrroline-3-hydroxy-5-carboxylate ⇌ H(+) + NADH(2-) + 4-hydroxy-L-glutamate(1-) in the intracellular. L-1-Pyrroline-3-hydroxy-5-carboxylate:NAD+ oxidoreductase (EC 1.5.1.-, 1.5.1.12), encoded by SACTE_4718.
- 2 H2O + NADP(+) + 1-pyrroline-3-hydroxy-5-carboxylate ⇌ H(+) + 4-hydroxy-L-glutamate(1-) + NADPH in the intracellular. L-1-Pyrroline-3-hydroxy-5-carboxylate:NADP+ oxidoreductase (EC 1.5.1.12), encoded by SACTE_4718.
- H2O + L-4-hydroxyglutamate semialdehyde + NAD(+) ⇌ 2 H(+) + NADH(2-) + 4-hydroxy-L-glutamate(1-) in the intracellular. L-erythro-4-Hydroxyglutamate:NAD+ oxidoreductase (EC 1.5.1.12, 1.5.99.8), encoded by SACTE_4718 or SACTE_4717.
- 2 H(+) + NADH(2-) + N-(3-carboxylatopropanoyl)-L-glutamate(3-) ⇌ N-succinyl-L-glutamic 5-semialdehyde(2-) + H2O + NAD(+) in the intracellular. N-succinyl-L-glutamate 5-semialdehyde:NAD+ oxidoreductase (EC 1.2.1.71), encoded by MetaCyc_GHMW_276_MONOMER or MetaCyc_GHMW_875_MONOMER or MetaCyc_GHMW_1044_MONOMER or MetaCyc_GHMW_1161_MONOMER or MetaCyc_GHMW_1319_MONOMER or MetaCyc_GHMW_2764_MONOMER or MetaCyc_GHMW_2907_MONOMER or MetaCyc_GHMW_4120_MONOMER or MetaCyc_GHMW_4244_MONOMER or MetaCyc_GHMW_4245_MONOMER or MetaCyc_GHMW_4923_MONOMER or MetaCyc_GHMW_4929_MONOMER or MetaCyc_GHMW_4941_MONOMER or MetaCyc_GHMW_5900_MONOMER or MetaCyc_GHMW_6144_MONOMER or MetaCyc_GHMW_6151_MONOMER or MetaCyc_GHMW_6238_MONOMER or MetaCyc_GHMW_6318_MONOMER.
- 2 H(+) + NADH(2-) + 4-acetamidobutanoate ⇌ 4-acetamidobutanal + H2O + NAD(+) in the intracellular. N4-Acetylaminobutanal:NAD+ oxidoreductase (EC 1.2.1.3), encoded by MetaCyc_GHMW_276_MONOMER or MetaCyc_GHMW_875_MONOMER or MetaCyc_GHMW_1044_MONOMER or MetaCyc_GHMW_1161_MONOMER or MetaCyc_GHMW_1319_MONOMER or MetaCyc_GHMW_2764_MONOMER or MetaCyc_GHMW_2907_MONOMER or MetaCyc_GHMW_4120_MONOMER or MetaCyc_GHMW_4244_MONOMER or MetaCyc_GHMW_4245_MONOMER or MetaCyc_GHMW_4923_MONOMER or MetaCyc_GHMW_4929_MONOMER or MetaCyc_GHMW_4941_MONOMER or MetaCyc_GHMW_5900_MONOMER or MetaCyc_GHMW_6144_MONOMER or MetaCyc_GHMW_6151_MONOMER or MetaCyc_GHMW_6238_MONOMER or MetaCyc_GHMW_6318_MONOMER.
- H(+) + AH2 + (S)-1-pyrroline-5-carboxylate ⇌ L-proline + an oxidized electron acceptor in the intracellular. L-proline:(acceptor) oxidoreductase (EC 1.5.99.8), encoded by SACTE_4717 or SACTE_2794 or MetaCyc_GHMW_4793_MONOMER.
- H2O + a peptide ⇌ L-proline + a peptide in the intracellular. R00135 (EC 3.4.11.5), encoded by SACTE_3778 or SACTE_5568.
- D-proline zwitterion ⇌ L-proline in the intracellular. proline racemase (EC 5.1.1.4), no gene assigned.
- ATP + N-acetyl-L-glutamate(2-) ⇌ N-acetyl-L-gamma-glutamyl phosphate(3-) + ADP in the intracellular. ATP:N-acetyl-L-glutamate 5-phosphotransferase (EC 2.7.2.8), encoded by SACTE_0982 or MetaCyc_GHMW_627_MONOMER or MetaCyc_GHMW_993_MONOMER.
- pyruvate + glyoxylate ⇌ D-4-hydroxy-2-oxoglutarate in the intracellular. D-4-Hydroxy-2-oxoglutarate glyoxylate-lyase (EC 4.1.1.3, 4.1.2.14, 4.1.3.16), encoded by SACTE_1788 or SACTE_6020.

Genes: SACTE_0646, SACTE_0647, SACTE_0648, SACTE_1392, SACTE_1393, SACTE_1395, SACTE_5410, SACTE_5411, SACTE_5412, MetaCyc_GHMW_647_MONOMER, MetaCyc_GHMW_648_MONOMER, MetaCyc_GHMW_649_MONOMER, MetaCyc_GHMW_1407_MONOMER, MetaCyc_GHMW_1408_MONOMER, MetaCyc_GHMW_1410_MONOMER, MetaCyc_GHMW_5492_MONOMER, MetaCyc_GHMW_5493_MONOMER, MetaCyc_GHMW_5494_MONOMER, SACTE_5143, MetaCyc_GHMW_5225_MONOMER, SACTE_0976, MetaCyc_GHMW_987_MONOMER, SACTE_2468, SACTE_4198, SACTE_1449, SACTE_1450, MetaCyc_GHMW_2501_MONOMER, MetaCyc_GHMW_4271_MONOMER, SACTE_1034, SACTE_1619, SACTE_1629, SACTE_1676, MetaCyc_GHMW_1635_MONOMER, MetaCyc_GHMW_1692_MONOMER, MetaCyc_GHMW_1645_MONOMER, SACTE_4718, MetaCyc_GHMW_4794_MONOMER, SACTE_3082, SACTE_5114, MetaCyc_GHMW_5196_MONOMER, SACTE_5703, SACTE_0983, SACTE_2822, MetaCyc_GHMW_994_MONOMER, SACTE_0982, MetaCyc_GHMW_627_MONOMER, MetaCyc_GHMW_993_MONOMER, SACTE_0985, SACTE_1738, MetaCyc_GHMW_996_MONOMER, MetaCyc_GHMW_1754_MONOMER, SACTE_4088, SACTE_5929, MetaCyc_GHMW_4161_MONOMER, SACTE_2794, SACTE_4717, MetaCyc_GHMW_2837_MONOMER, MetaCyc_GHMW_4793_MONOMER, SACTE_3778, SACTE_5568, SACTE_1788, SACTE_6020, SACTE_0111, SACTE_3343, SACTE_5618, SACTE_2238, MetaCyc_GHMW_2264_MONOMER, SACTE_5604, SACTE_1997, MetaCyc_GHMW_2020_MONOMER, SACTE_1995, MetaCyc_GHMW_2018_MONOMER, SACTE_5113, MetaCyc_GHMW_5195_MONOMER, SACTE_3940, MetaCyc_GHMW_3127_MONOMER, MetaCyc_GHMW_891_MONOMER, MetaCyc_GHMW_2296_MONOMER, MetaCyc_GHMW_3607_MONOMER, MetaCyc_GHMW_3888_MONOMER, MetaCyc_GHMW_4254_MONOMER, MetaCyc_GHMW_6427_MONOMER, MetaCyc_GHMW_892_MONOMER, MetaCyc_GHMW_1466_MONOMER, MetaCyc_GHMW_6091_MONOMER, MetaCyc_GHMW_4030_MONOMER, MetaCyc_GHMW_276_MONOMER, MetaCyc_GHMW_875_MONOMER, MetaCyc_GHMW_1044_MONOMER, MetaCyc_GHMW_1161_MONOMER, MetaCyc_GHMW_1319_MONOMER, MetaCyc_GHMW_2764_MONOMER, MetaCyc_GHMW_2907_MONOMER, MetaCyc_GHMW_4120_MONOMER, MetaCyc_GHMW_4244_MONOMER, MetaCyc_GHMW_4245_MONOMER, MetaCyc_GHMW_4923_MONOMER, MetaCyc_GHMW_4929_MONOMER, MetaCyc_GHMW_4941_MONOMER, MetaCyc_GHMW_5900_MONOMER, MetaCyc_GHMW_6144_MONOMER, MetaCyc_GHMW_6151_MONOMER, MetaCyc_GHMW_6238_MONOMER, MetaCyc_GHMW_6318_MONOMER, MetaCyc_GHMW_992_MONOMER, MetaCyc_GHMW_6515_MONOMER, MetaCyc_GHMW_4934_MONOMER, MetaCyc_GHMW_1045_MONOMER, MetaCyc_GHMW_3806_MONOMER

Subsystem: Arginine and proline metabolism